Path2Models BMID000000142711: Pyruvate metabolism
Organism: Lactococcus lactis subsp. cremoris A76
27 reactions and 33 genes.
The model assigns no subsystems; reactions are grouped by the KEGG pathway of their KEGG reaction, so a group may be only a fragment of its pathway. Arrows are two-way because the pipeline did not curate directions.

- CoA + acetoacetyl-CoA(4-) ⇌ 2 acetyl-CoA(4-) in the intracellular. Acetyl-CoA:acetyl-CoA C-acetyltransferase (EC 2.3.1.16, 2.3.1.9), encoded by llh_4675. KEGG R00238.
- dihydrolipoylprotein + acetyl-CoA(4-) ⇌ CoA + [Dihydrolipoyllysine-residue acetyltransferase] S-acetyldihydrolipoyllysine in the intracellular. acetyl-CoA:enzyme N6-(dihydrolipoyl)lysine S-acetyltransferase (EC 2.3.1.12), encoded by llh_0200 or llh_0195 or llh_0205 or llh_0210. KEGG R02569.
- H(+) + [Dihydrolipoyllysine-residue acetyltransferase] S-acetyldihydrolipoyllysine + Thiamine diphosphate ⇌ 2-Hydroxyethyl-ThPP + Enzyme N6-(lipoyl)lysine in the intracellular. R03270 (EC 1.2.4.1), encoded by llh_0205 or llh_0210 or llh_0195 or llh_0200. KEGG R03270.
- H(+) + H(+) + pyruvate + Thiamine diphosphate ⇌ CO(2) + 2-Hydroxyethyl-ThPP in the intracellular. pyruvate:thiamin diphosphate acetaldehydetransferase (decarboxylating) (EC 1.2.4.1, 2.2.1.6, 4.1.1.1), encoded by llh_0205 or llh_0210 or llh_6605 or llh_6610 or llh_6820 or llh_0195 or llh_0200. KEGG R00014.
- NAD(+) + (S)-malate ⇌ NADH(2-) + CO(2) + pyruvate in the intracellular. (S)-malate:NAD+ oxidoreductase (decarboxylating) (EC 1.1.1.38, 1.1.1.39, 1.1.1.40, 4.1.1.3), encoded by llh_8145. KEGG R00214.
- H(+) + pyruvate + dioxygen + phosphate ⇌ CO(2) + hydrogen peroxide + acetyl phosphate(2-) in the intracellular. Pyruvate:oxygen 2-oxidoreductase (phosphorylating) (EC 1.2.3.3), encoded by llh_11860 or llh_11865. KEGG R00207.
- CoA + acetyl phosphate(2-) ⇌ acetyl-CoA(4-) + phosphate in the intracellular. acetyl-CoA:phosphate acetyltransferase (EC 2.3.1.8), encoded by llh_4145. KEGG R00230.
- H2O + acetyl-CoA(4-) + 3-methyl-2-oxobutanoate ⇌ H(+) + CoA + (2S)-2-isopropylmalate(2-) in the intracellular. acetyl-CoA:3-methyl-2-oxobutanoate C-acetyltransferase (thioester-hydrolysing, carboxymethyl-forming) (EC 2.3.3.13, 4.1.3.12), encoded by llh_6670. KEGG R01213.
- H(+) + NADH(2-) + acetyl-CoA(4-) ⇌ CoA + acetaldehyde + NAD(+) in the intracellular. acetaldehyde:NAD+ oxidoreductase (CoA-acetylating) (EC 1.2.1.10), encoded by llh_12485. KEGG R00228.
- H(+) + NADH(2-) + pyruvate ⇌ (S)-lactate + NAD(+) in the intracellular. (S)-Lactate:NAD+ oxidoreductase (EC 1.1.1.27), encoded by llh_10480 or llh_2195 or llh_6230 or llh_7310. KEGG R00703.
- 2 H(+) + pyruvate + 2 ferrocytochrome c ⇌ (S)-lactate + 2 ferricytochrome c in the intracellular. (S)-Lactate:ferricytochrome-c 2-oxidoreductase (EC 1.1.2.3), encoded by llh_10480 or llh_2195 or llh_6230 or llh_7310. KEGG R00196.
- pyruvate + (S)-malate ⇌ (S)-lactate + oxaloacetate in the intracellular. (S)-Lactate:oxaloacetate oxidoreductase (EC 1.1.99.7), encoded by llh_10480 or llh_2195 or llh_6230 or llh_7310. KEGG R01447.
- pyruvate + ATP + bicarbonate ⇌ H(+) + oxaloacetate + ADP + phosphate in the intracellular. Pyruvate:carbon-dioxide ligase (ADP-forming) (EC 6.4.1.1), encoded by llh_9640. KEGG R00344.
- H(+) + oxaloacetate ⇌ CO(2) + pyruvate in the intracellular. oxaloacetate carboxy-lyase (pyruvate-forming) (EC 1.1.1.38, 1.1.1.40, 4.1.1.-, 4.1.1.3), encoded by llh_9640. KEGG R00217, R00219.
- H(+) + CO(2) + reduced ferredoxin + acetyl-CoA(4-) ⇌ CoA + oxidized ferredoxin + pyruvate in the intracellular. pyruvate:ferredoxin 2-oxidoreductase (CoA-acetylating) (EC 1.2.7.-, 1.2.7.1), encoded by llh_0195 or llh_0200 or llh_0205 or llh_0210 or llh_9665 or llh_2480. KEGG R01196.
- pyruvate + ATP ⇌ H(+) + ADP + phosphoenolpyruvate in the intracellular. ATP:pyruvate 2-O-phosphotransferase (EC 2.7.1.40), encoded by llh_7315. KEGG R00200.
- pyruvate + ribonucleoside triphosphate ⇌ ribonucleoside diphosphate + phosphoenolpyruvate in the intracellular. NTP:pyruvate O2-phosphotransferase (EC 2.7.1.40), encoded by llh_7315. KEGG R02320.
- H2O + pyruvate + ATP ⇌ 2 H(+) + AMP + phosphoenolpyruvate + phosphate in the intracellular. ATP:pyruvate,water phosphotransferase (EC 2.7.9.2), encoded by llh_7315. KEGG R00199.
- H(+) + NADH(2-) + pyruvate ⇌ (R)-lactate + NAD(+) in the intracellular. (R)-Lactate:NAD+ oxidoreductase (EC 1.1.1.28), encoded by llh_13730 or llh_14085. KEGG R00704.
- H(+) + NADH(2-) + Enzyme N6-(lipoyl)lysine ⇌ dihydrolipoylprotein + NAD(+) in the intracellular. enzyme N6-(dihydrolipoyl)lysine:NAD+ oxidoreductase (EC 1.8.1.4), encoded by llh_0195 or llh_0200 or llh_0205 or llh_0210. KEGG R07618.
- CoA + pyruvate ⇌ acetyl-CoA(4-) + formate in the intracellular. Acetyl-CoA:formate C-acetyltransferase (EC 1.97.1.4, 2.3.1.54), encoded by llh_9665 or llh_0195 or llh_0200 or llh_0205 or llh_0210. KEGG R00212.
- H(+) + malonyl-CoA(5-) + ADP + phosphate ⇌ acetyl-CoA(4-) + ATP + bicarbonate in the intracellular. Acetyl-CoA:carbon-dioxide ligase (ADP-forming) (EC 6.4.1.2), encoded by llh_8910 or llh_8915 or llh_8920 or llh_8930. KEGG R00742.
- acetyl phosphate(2-) + ADP ⇌ acetate + ATP in the intracellular. ATP:acetate phosphotransferase (EC 2.7.2.1, 2.7.2.15), encoded by llh_11615 or llh_11620. KEGG R00315.
- H2O + acetyl phosphate(2-) ⇌ H(+) + acetate + phosphate in the intracellular. Acetyl phosphate phosphohydrolase (EC 3.6.1.7), encoded by llh_10005. KEGG R00317.
- acetyl phosphate(2-) + phosphate ⇌ diphosphate(3-) + acetate in the intracellular. diphosphate:acetate phosphotransferase (EC 2.7.2.12), encoded by llh_11615 or llh_11620. KEGG R00320.
- methylglyoxal + glutathione ⇌ (R)-S-lactoylglutathionate(1-) in the intracellular. (R)-S-Lactoylglutathione methylglyoxal-lyase (isomerizing) (EC 4.4.1.5), encoded by llh_1085. KEGG R02530.
- succinate(2-) + Ubiquinone ⇌ Ubiquinol + fumarate(2-) in the intracellular. Succinate:ubiquinone oxidoreductase (EC 1.3.5.1), encoded by llh_6155. KEGG R02164.

Genes: llh_0205, llh_0210, llh_6605, llh_6610, llh_6820, llh_0195, llh_0200, llh_10480, llh_2195, llh_6230, llh_7310, llh_7315, llh_9640, llh_4675, llh_6670, llh_12485, llh_4145, llh_11615, llh_11620, llh_1085, llh_13730, llh_14085, llh_8145, llh_9665, llh_11860, llh_11865, llh_8910, llh_8915, llh_8920, llh_8930, llh_10005, llh_2480, llh_6155